A KEGG organism pathway
Organism: Meiothermus ruber DSM 1279 (Prokaryotes > Bacteria > Deinococcota > Meiothermus) (part 1 of 7)
The steps and any description are KEGG's general ones. This genome's genes are matched to them by orthology.

## Reaction sequence 1
Step 1: Acetyl-[acyl-carrier protein] + Malonyl-[acyl-carrier protein] <=> Acetoacetyl-[acp]. Acetyl-[acyl-carrier protein] + Malonyl-[acyl-carrier protein] <=> Acetoacetyl-[acp] + CO2 + Acyl-carrier protein (R04355, EC 2.3.1.179). Catalysed by 3-oxoacyl-[acyl-carrier-protein] synthase II: Mrub_0675.
Step 2: Acetoacetyl-[acp] <=> (3R)-3-Hydroxybutanoyl-[acyl-carrier protein]. (3R)-3-Hydroxybutanoyl-[acyl-carrier protein] + NADP+ <=> Acetoacetyl-[acp] + NADPH + H+ (R04533, EC 1.1.1.100). Catalysed by 3-oxoacyl-[acyl-carrier protein] reductase: Mrub_0664, Mrub_0679, Mrub_2311, Mrub_2561.
Step 3: (3R)-3-Hydroxybutanoyl-[acyl-carrier protein] <=> But-2-enoyl-[acyl-carrier protein]. (3R)-3-Hydroxybutanoyl-[acyl-carrier protein] <=> But-2-enoyl-[acyl-carrier protein] + H2O (R04428, EC 4.2.1.59). Catalysed by 3-hydroxyacyl-[acyl-carrier-protein] dehydratase: Mrub_2765.
Step 4: But-2-enoyl-[acyl-carrier protein] <=> Butyryl-[acp]. Butyryl-[acp] + NAD+ <=> But-2-enoyl-[acyl-carrier protein] + NADH + H+ (R04429, EC 1.3.1.9). Catalysed by enoyl-[acyl-carrier protein] reductase I: Mrub_0266. Alternatively: Butyryl-[acp] + NADP+ <=> But-2-enoyl-[acyl-carrier protein] + NADPH + H+ (R04430, EC 1.3.1.10). Catalysed by enoyl-[acyl-carrier protein] reductase I: Mrub_0266.
Step 5: Butyryl-[acp] + Malonyl-[acyl-carrier protein] <=> 3-Oxohexanoyl-[acp]. Butyryl-[acp] + Malonyl-[acyl-carrier protein] <=> 3-Oxohexanoyl-[acp] + CO2 + Acyl-carrier protein (R04952, EC 2.3.1.179). Catalysed by 3-oxoacyl-[acyl-carrier-protein] synthase II: Mrub_0675.
Step 6: 3-Oxohexanoyl-[acp] <=> (3R)-3-Hydroxyhexanoyl-[acyl-carrier protein]. (3R)-3-Hydroxyhexanoyl-[acyl-carrier protein] + NADP+ <=> 3-Oxohexanoyl-[acp] + NADPH + H+ (R04953, EC 1.1.1.100). Catalysed by 3-oxoacyl-[acyl-carrier protein] reductase: Mrub_0664, Mrub_0679, Mrub_2311, Mrub_2561.
Step 7: (3R)-3-Hydroxyhexanoyl-[acyl-carrier protein] <=> trans-Hex-2-enoyl-[acp]. (3R)-3-Hydroxyhexanoyl-[acyl-carrier protein] <=> trans-Hex-2-enoyl-[acp] + H2O (R04954, EC 4.2.1.59). Catalysed by 3-hydroxyacyl-[acyl-carrier-protein] dehydratase: Mrub_2765.
Step 8: trans-Hex-2-enoyl-[acp] <=> Hexanoyl-[acp]. Hexanoyl-[acp] + NAD+ <=> trans-Hex-2-enoyl-[acp] + NADH + H+ (R04955, EC 1.3.1.9). Catalysed by enoyl-[acyl-carrier protein] reductase I: Mrub_0266. Alternatively: Hexanoyl-[acp] + NADP+ <=> trans-Hex-2-enoyl-[acp] + NADPH + H+ (R04956, EC 1.3.1.10). Catalysed by enoyl-[acyl-carrier protein] reductase I: Mrub_0266.
Step 9: Hexanoyl-[acp] + Malonyl-[acyl-carrier protein] <=> 3-Oxooctanoyl-[acp]. Hexanoyl-[acp] + Malonyl-[acyl-carrier protein] <=> 3-Oxooctanoyl-[acp] + CO2 + Acyl-carrier protein (R04957, EC 2.3.1.179). Catalysed by 3-oxoacyl-[acyl-carrier-protein] synthase II: Mrub_0675.
Step 10: 3-Oxooctanoyl-[acp] <=> (3R)-3-Hydroxyoctanoyl-[acyl-carrier protein]. (3R)-3-Hydroxyoctanoyl-[acyl-carrier protein] + NADP+ <=> 3-Oxooctanoyl-[acp] + NADPH + H+ (R04536, EC 1.1.1.100). Catalysed by 3-oxoacyl-[acyl-carrier protein] reductase: Mrub_0664, Mrub_0679, Mrub_2311, Mrub_2561.
Step 11: (3R)-3-Hydroxyoctanoyl-[acyl-carrier protein] <=> trans-Oct-2-enoyl-[acp]. (3R)-3-Hydroxyoctanoyl-[acyl-carrier protein] <=> trans-Oct-2-enoyl-[acp] + H2O (R04537, EC 4.2.1.59). Catalysed by 3-hydroxyacyl-[acyl-carrier-protein] dehydratase: Mrub_2765.
Step 12: trans-Oct-2-enoyl-[acp] <=> Octanoyl-[acp]. Octanoyl-[acp] + NAD+ <=> trans-Oct-2-enoyl-[acp] + NADH + H+ (R04958, EC 1.3.1.9). Catalysed by enoyl-[acyl-carrier protein] reductase I: Mrub_0266. Alternatively: Octanoyl-[acp] + NADP+ <=> trans-Oct-2-enoyl-[acp] + NADPH + H+ (R04959, EC 1.3.1.10). Catalysed by enoyl-[acyl-carrier protein] reductase I: Mrub_0266.
Step 13: Octanoyl-[acp] + Malonyl-[acyl-carrier protein] <=> 3-Oxodecanoyl-[acp]. Octanoyl-[acp] + Malonyl-[acyl-carrier protein] <=> 3-Oxodecanoyl-[acp] + CO2 + Acyl-carrier protein (R04960, EC 2.3.1.179). Catalysed by 3-oxoacyl-[acyl-carrier-protein] synthase II: Mrub_0675.
Step 14: 3-Oxodecanoyl-[acp] <=> (3R)-3-Hydroxydecanoyl-[acyl-carrier protein]. (3R)-3-Hydroxydecanoyl-[acyl-carrier protein] + NADP+ <=> 3-Oxodecanoyl-[acp] + NADPH (R04534, EC 1.1.1.100). Catalysed by 3-oxoacyl-[acyl-carrier protein] reductase: Mrub_0664, Mrub_0679, Mrub_2311, Mrub_2561.
Step 15: (3R)-3-Hydroxydecanoyl-[acyl-carrier protein] <=> trans-Dec-2-enoyl-[acp]. (3R)-3-Hydroxydecanoyl-[acyl-carrier protein] <=> trans-Dec-2-enoyl-[acp] + H2O (R04535, EC 4.2.1.59). Catalysed by 3-hydroxyacyl-[acyl-carrier-protein] dehydratase: Mrub_2765.
Step 16: trans-Dec-2-enoyl-[acp] <=> Decanoyl-[acp]. Decanoyl-[acp] + NAD+ <=> trans-Dec-2-enoyl-[acp] + NADH + H+ (R04961, EC 1.3.1.9). Catalysed by enoyl-[acyl-carrier protein] reductase I: Mrub_0266. Alternatively: Decanoyl-[acp] + NADP+ <=> trans-Dec-2-enoyl-[acp] + NADPH + H+ (R04962, EC 1.3.1.10). Catalysed by enoyl-[acyl-carrier protein] reductase I: Mrub_0266.
Step 17: Decanoyl-[acp] + Malonyl-[acyl-carrier protein] <=> 3-Oxododecanoyl-[acp]. Decanoyl-[acp] + Malonyl-[acyl-carrier protein] <=> 3-Oxododecanoyl-[acp] + CO2 + Acyl-carrier protein (R04963, EC 2.3.1.179). Catalysed by 3-oxoacyl-[acyl-carrier-protein] synthase II: Mrub_0675.
Step 18: 3-Oxododecanoyl-[acp] <=> (3R)-3-Hydroxydodecanoyl-[acyl-carrier protein]. (3R)-3-Hydroxydodecanoyl-[acyl-carrier protein] + NADP+ <=> 3-Oxododecanoyl-[acp] + NADPH + H+ (R04964, EC 1.1.1.100). Catalysed by 3-oxoacyl-[acyl-carrier protein] reductase: Mrub_0664, Mrub_0679, Mrub_2311, Mrub_2561.
Step 19: (3R)-3-Hydroxydodecanoyl-[acyl-carrier protein] <=> trans-Dodec-2-enoyl-[acp]. (3R)-3-Hydroxydodecanoyl-[acyl-carrier protein] <=> trans-Dodec-2-enoyl-[acp] + H2O (R04965, EC 4.2.1.59). Catalysed by 3-hydroxyacyl-[acyl-carrier-protein] dehydratase: Mrub_2765.
Step 20: trans-Dodec-2-enoyl-[acp] <=> Dodecanoyl-[acyl-carrier protein]. Dodecanoyl-[acyl-carrier protein] + NAD+ <=> trans-Dodec-2-enoyl-[acp] + NADH + H+ (R04724, EC 1.3.1.9). Catalysed by enoyl-[acyl-carrier protein] reductase I: Mrub_0266. Alternatively: Dodecanoyl-[acyl-carrier protein] + NADP+ <=> trans-Dodec-2-enoyl-[acp] + NADPH + H+ (R04725, EC 1.3.1.10). Catalysed by enoyl-[acyl-carrier protein] reductase I: Mrub_0266.
Step 21: Dodecanoyl-[acyl-carrier protein] + Malonyl-[acyl-carrier protein] <=> 3-Oxotetradecanoyl-[acp]. Dodecanoyl-[acyl-carrier protein] + Malonyl-[acyl-carrier protein] <=> 3-Oxotetradecanoyl-[acp] + CO2 + Acyl-carrier protein (R04726, EC 2.3.1.179). Catalysed by 3-oxoacyl-[acyl-carrier-protein] synthase II: Mrub_0675.
Step 22: 3-Oxotetradecanoyl-[acp] <=> (3R)-3-Hydroxytetradecanoyl-[acyl-carrier protein]. (3R)-3-Hydroxytetradecanoyl-[acyl-carrier protein] + NADP+ <=> 3-Oxotetradecanoyl-[acp] + NADPH + H+ (R04566, EC 1.1.1.100). Catalysed by 3-oxoacyl-[acyl-carrier protein] reductase: Mrub_0664, Mrub_0679, Mrub_2311, Mrub_2561.
Step 23: (3R)-3-Hydroxytetradecanoyl-[acyl-carrier protein] <=> trans-Tetradec-2-enoyl-[acp]. (3R)-3-Hydroxytetradecanoyl-[acyl-carrier protein] <=> trans-Tetradec-2-enoyl-[acp] + H2O (R04568, EC 4.2.1.59). Catalysed by 3-hydroxyacyl-[acyl-carrier-protein] dehydratase: Mrub_2765.
Step 24: trans-Tetradec-2-enoyl-[acp] <=> Tetradecanoyl-[acp]. Tetradecanoyl-[acp] + NAD+ <=> trans-Tetradec-2-enoyl-[acp] + NADH + H+ (R04966, EC 1.3.1.9). Catalysed by enoyl-[acyl-carrier protein] reductase I: Mrub_0266. Alternatively: Tetradecanoyl-[acp] + NADP+ <=> trans-Tetradec-2-enoyl-[acp] + NADPH + H+ (R04967, EC 1.3.1.10). Catalysed by enoyl-[acyl-carrier protein] reductase I: Mrub_0266.
Step 25: Tetradecanoyl-[acp] + Malonyl-[acyl-carrier protein] <=> 3-Oxohexadecanoyl-[acp]. Tetradecanoyl-[acp] + Malonyl-[acyl-carrier protein] <=> 3-Oxohexadecanoyl-[acp] + CO2 + Acyl-carrier protein (R04968, EC 2.3.1.179). Catalysed by 3-oxoacyl-[acyl-carrier-protein] synthase II: Mrub_0675.
Step 26: 3-Oxohexadecanoyl-[acp] <=> (3R)-3-Hydroxypalmitoyl-[acyl-carrier protein]. (3R)-3-Hydroxypalmitoyl-[acyl-carrier protein] + NADP+ <=> 3-Oxohexadecanoyl-[acp] + NADPH + H+ (R04543, EC 1.1.1.100). Catalysed by 3-oxoacyl-[acyl-carrier protein] reductase: Mrub_0664, Mrub_0679, Mrub_2311, Mrub_2561.
Step 27: (3R)-3-Hydroxypalmitoyl-[acyl-carrier protein] <=> trans-Hexadec-2-enoyl-[acp]. (3R)-3-Hydroxypalmitoyl-[acyl-carrier protein] <=> trans-Hexadec-2-enoyl-[acp] + H2O (R04544, EC 4.2.1.59). Catalysed by 3-hydroxyacyl-[acyl-carrier-protein] dehydratase: Mrub_2765.
Step 28: trans-Hexadec-2-enoyl-[acp] <=> Hexadecanoyl-[acp]. Hexadecanoyl-[acp] + NAD+ <=> trans-Hexadec-2-enoyl-[acp] + NADH + H+ (R04969, EC 1.3.1.9). Catalysed by enoyl-[acyl-carrier protein] reductase I: Mrub_0266. Alternatively: Hexadecanoyl-[acp] + NADP+ <=> trans-Hexadec-2-enoyl-[acp] + NADPH + H+ (R04970, EC 1.3.1.10). Catalysed by enoyl-[acyl-carrier protein] reductase I: Mrub_0266.

## Reaction sequence 2
Step 1: Palmitoyl-CoA <=> trans-Hexadec-2-enoyl-CoA. Palmitoyl-CoA + FAD <=> trans-Hexadec-2-enoyl-CoA + FADH2 (R01279, EC 1.3.8.7). Catalysed by acyl-CoA dehydrogenase: Mrub_0762, Mrub_1096, Mrub_2115.
Step 2: trans-Hexadec-2-enoyl-CoA <=> (S)-3-Hydroxyhexadecanoyl-CoA. (S)-3-Hydroxyhexadecanoyl-CoA <=> trans-Hexadec-2-enoyl-CoA + H2O (R04738, EC 4.2.1.17). Catalysed by enoyl-CoA hydratase: Mrub_1795.
Step 3: (S)-3-Hydroxyhexadecanoyl-CoA <=> 3-Oxopalmitoyl-CoA. (S)-3-Hydroxyhexadecanoyl-CoA + NAD+ <=> 3-Oxopalmitoyl-CoA + NADH + H+ (R04737, EC 1.1.1.35). Catalysed by 3-hydroxyacyl-CoA dehydrogenase: Mrub_1466.
Step 4: 3-Oxopalmitoyl-CoA <=> Tetradecanoyl-CoA + Acetyl-CoA. Tetradecanoyl-CoA + Acetyl-CoA <=> CoA + 3-Oxopalmitoyl-CoA (R03991, EC 2.3.1.16). Catalysed by acetyl-CoA acyltransferase: Mrub_2266.
Step 5: Tetradecanoyl-CoA <=> trans-Tetradec-2-enoyl-CoA. Tetradecanoyl-CoA + FAD <=> trans-Tetradec-2-enoyl-CoA + FADH2 (R03990, EC 1.3.8.7). Catalysed by acyl-CoA dehydrogenase: Mrub_0762, Mrub_1096, Mrub_2115.
Step 6: trans-Tetradec-2-enoyl-CoA <=> (S)-3-Hydroxytetradecanoyl-CoA. (S)-3-Hydroxytetradecanoyl-CoA <=> trans-Tetradec-2-enoyl-CoA + H2O (R04740, EC 4.2.1.17). Catalysed by enoyl-CoA hydratase: Mrub_1795.
Step 7: (S)-3-Hydroxytetradecanoyl-CoA <=> 3-Oxotetradecanoyl-CoA. (S)-3-Hydroxytetradecanoyl-CoA + NAD+ <=> 3-Oxotetradecanoyl-CoA + NADH (R04739, EC 1.1.1.35). Catalysed by 3-hydroxyacyl-CoA dehydrogenase: Mrub_1466.
Step 8: 3-Oxotetradecanoyl-CoA <=> Lauroyl-CoA + Acetyl-CoA. Lauroyl-CoA + Acetyl-CoA <=> CoA + 3-Oxotetradecanoyl-CoA (R03858, EC 2.3.1.16). Catalysed by acetyl-CoA acyltransferase: Mrub_2266.
Step 9: Lauroyl-CoA <=> 2-trans-Dodecenoyl-CoA. Lauroyl-CoA + FAD <=> 2-trans-Dodecenoyl-CoA + FADH2 (R03857, EC 1.3.8.7). Catalysed by acyl-CoA dehydrogenase: Mrub_0762, Mrub_1096, Mrub_2115.
Step 10: 2-trans-Dodecenoyl-CoA <=> (S)-3-Hydroxydodecanoyl-CoA. (S)-3-Hydroxydodecanoyl-CoA <=> 2-trans-Dodecenoyl-CoA + H2O (R04170, EC 4.2.1.17). Catalysed by enoyl-CoA hydratase: Mrub_1795.
Step 11: (S)-3-Hydroxydodecanoyl-CoA <=> 3-Oxododecanoyl-CoA. (S)-3-Hydroxydodecanoyl-CoA + NAD+ <=> 3-Oxododecanoyl-CoA + NADH + H+ (R04741, EC 1.1.1.35). Catalysed by 3-hydroxyacyl-CoA dehydrogenase: Mrub_1466.
Step 12: 3-Oxododecanoyl-CoA <=> Decanoyl-CoA + Acetyl-CoA. Decanoyl-CoA + Acetyl-CoA <=> CoA + 3-Oxododecanoyl-CoA (R04742, EC 2.3.1.16). Catalysed by acetyl-CoA acyltransferase: Mrub_2266.
Step 13: Decanoyl-CoA <=> trans-Dec-2-enoyl-CoA. Decanoyl-CoA + FAD <=> trans-Dec-2-enoyl-CoA + FADH2 (R04754, EC 1.3.8.7). Catalysed by acyl-CoA dehydrogenase: Mrub_0762, Mrub_1096, Mrub_2115.
Step 14: trans-Dec-2-enoyl-CoA <=> (S)-Hydroxydecanoyl-CoA. (S)-Hydroxydecanoyl-CoA <=> trans-Dec-2-enoyl-CoA + H2O (R04744, EC 4.2.1.17). Catalysed by enoyl-CoA hydratase: Mrub_1795.
Step 15: (S)-Hydroxydecanoyl-CoA <=> 3-Oxodecanoyl-CoA. (S)-Hydroxydecanoyl-CoA + NAD+ <=> 3-Oxodecanoyl-CoA + NADH + H+ (R04743, EC 1.1.1.35). Catalysed by 3-hydroxyacyl-CoA dehydrogenase: Mrub_1466.
Step 16: 3-Oxodecanoyl-CoA <=> Octanoyl-CoA + Acetyl-CoA. Octanoyl-CoA + Acetyl-CoA <=> CoA + 3-Oxodecanoyl-CoA (R03778, EC 2.3.1.16). Catalysed by acetyl-CoA acyltransferase: Mrub_2266.
Step 17: Octanoyl-CoA <=> trans-Oct-2-enoyl-CoA. Octanoyl-CoA + FAD <=> trans-Oct-2-enoyl-CoA + FADH2 (R03777, EC 1.3.8.7). Catalysed by acyl-CoA dehydrogenase: Mrub_0762, Mrub_1096, Mrub_2115.
Step 18: trans-Oct-2-enoyl-CoA <=> (S)-3-Hydroxyoctanoyl-CoA. (S)-3-Hydroxyoctanoyl-CoA <=> trans-Oct-2-enoyl-CoA + H2O (R04746, EC 4.2.1.17). Catalysed by enoyl-CoA hydratase: Mrub_1795.
Step 19: (S)-3-Hydroxyoctanoyl-CoA <=> 3-Oxooctanoyl-CoA. (S)-3-Hydroxyoctanoyl-CoA + NAD+ <=> 3-Oxooctanoyl-CoA + NADH + H+ (R04745, EC 1.1.1.35). Catalysed by 3-hydroxyacyl-CoA dehydrogenase: Mrub_1466.
Step 20: 3-Oxooctanoyl-CoA <=> Hexanoyl-CoA + Acetyl-CoA. Hexanoyl-CoA + Acetyl-CoA <=> CoA + 3-Oxooctanoyl-CoA (R04747, EC 2.3.1.16). Catalysed by acetyl-CoA acyltransferase: Mrub_2266.
Step 21: Hexanoyl-CoA <=> trans-Hex-2-enoyl-CoA. Hexanoyl-CoA + FAD <=> trans-Hex-2-enoyl-CoA + FADH2 (R04751, EC 1.3.8.7). Catalysed by acyl-CoA dehydrogenase: Mrub_0762, Mrub_1096, Mrub_2115.
Step 22: trans-Hex-2-enoyl-CoA <=> (S)-Hydroxyhexanoyl-CoA. (S)-Hydroxyhexanoyl-CoA <=> trans-Hex-2-enoyl-CoA + H2O (R04749, EC 4.2.1.17). Catalysed by enoyl-CoA hydratase: Mrub_1795.
Step 23: (S)-Hydroxyhexanoyl-CoA <=> 3-Oxohexanoyl-CoA. (S)-Hydroxyhexanoyl-CoA + NAD+ <=> 3-Oxohexanoyl-CoA + NADH + H+ (R04748, EC 1.1.1.35). Catalysed by 3-hydroxyacyl-CoA dehydrogenase: Mrub_1466.
Step 24: 3-Oxohexanoyl-CoA <=> Butanoyl-CoA + Acetyl-CoA. Acetyl-CoA + Butanoyl-CoA <=> CoA + 3-Oxohexanoyl-CoA (R01177, EC 2.3.1.16, 2.3.1.9). Catalysed by acetyl-CoA C-acetyltransferase: Mrub_1917; acetyl-CoA acyltransferase: Mrub_2266.
Step 25: Butanoyl-CoA <=> Crotonoyl-CoA. Butanoyl-CoA + FAD <=> FADH2 + Crotonoyl-CoA (R01175, EC 1.3.8.7). Catalysed by acyl-CoA dehydrogenase: Mrub_0762, Mrub_1096, Mrub_2115.
Step 26: Crotonoyl-CoA <=> (S)-3-Hydroxybutanoyl-CoA. (S)-3-Hydroxybutanoyl-CoA <=> Crotonoyl-CoA + H2O (R03026, EC 4.2.1.150, 4.2.1.17). Catalysed by enoyl-CoA hydratase: Mrub_1795; short-chain-enoyl-CoA hydratase: Mrub_2284.
Step 27: (S)-3-Hydroxybutanoyl-CoA <=> Acetoacetyl-CoA. (S)-3-Hydroxybutanoyl-CoA + NAD+ <=> Acetoacetyl-CoA + NADH + H+ (R01975, EC 1.1.1.35). Catalysed by 3-hydroxyacyl-CoA dehydrogenase: Mrub_1466.
Step 28: Acetoacetyl-CoA <=> Acetyl-CoA. 2 Acetyl-CoA <=> CoA + Acetoacetyl-CoA (R00238, EC 2.3.1.16, 2.3.1.9). Catalysed by acetyl-CoA C-acetyltransferase: Mrub_1917; acetyl-CoA acyltransferase: Mrub_2266.

## Reaction sequence 3
Step 1: Pyruvate <=> (S)-2-Acetolactate. (S)-2-Acetolactate + CO2 <=> 2 Pyruvate (R00226, EC 2.2.1.6). Catalysed by acetolactate synthase I/II/III large subunit: Mrub_1909; acetolactate synthase I/III small subunit: Mrub_1908.
Step 2: (S)-2-Acetolactate <=> 3-Hydroxy-3-methyl-2-oxobutanoic acid (R05071, EC 1.1.1.86). Catalysed by ketol-acid reductoisomerase: Mrub_1907.
Step 3: 3-Hydroxy-3-methyl-2-oxobutanoic acid => (R)-2,3-Dihydroxy-3-methylbutanoate. (R)-2,3-Dihydroxy-3-methylbutanoate + NADP+ <=> 3-Hydroxy-3-methyl-2-oxobutanoic acid + NADPH + H+ (R04440, EC 1.1.1.86). Catalysed by ketol-acid reductoisomerase: Mrub_1907.
Alternative to steps 2-3: (S)-2-Acetolactate => (R)-2,3-Dihydroxy-3-methylbutanoate. (R)-2,3-Dihydroxy-3-methylbutanoate + NADP+ <=> (S)-2-Acetolactate + NADPH + H+ (R04439, EC 1.1.1.86). Catalysed by ketol-acid reductoisomerase: Mrub_1907.
Step 4: (R)-2,3-Dihydroxy-3-methylbutanoate <=> 3-Methyl-2-oxobutanoic acid. (R)-2,3-Dihydroxy-3-methylbutanoate <=> 3-Methyl-2-oxobutanoic acid + H2O (R04441, EC 4.2.1.9). Catalysed by dihydroxy-acid dehydratase: Mrub_1844.
Step 5: 3-Methyl-2-oxobutanoic acid <=> L-Valine. L-Valine + 2-Oxoglutarate <=> 3-Methyl-2-oxobutanoic acid + L-Glutamate (R01214, EC 2.6.1.42). Catalysed by branched-chain amino acid aminotransferase: Mrub_2994.
Step 6: New starting compound: 2-Oxobutanoate <=> (S)-2-Aceto-2-hydroxybutanoate. Pyruvate + 2-Oxobutanoate <=> (S)-2-Aceto-2-hydroxybutanoate + CO2 (R08648, EC 2.2.1.6). Catalysed by acetolactate synthase I/II/III large subunit: Mrub_1909; acetolactate synthase I/III small subunit: Mrub_1908.
Step 7: (S)-2-Aceto-2-hydroxybutanoate <=> (R)-3-Hydroxy-3-methyl-2-oxopentanoate (R05069, EC 1.1.1.86). Catalysed by ketol-acid reductoisomerase: Mrub_1907.
Step 8: (R)-3-Hydroxy-3-methyl-2-oxopentanoate => (R)-2,3-Dihydroxy-3-methylpentanoate. (R)-2,3-Dihydroxy-3-methylpentanoate + NADP+ <=> (R)-3-Hydroxy-3-methyl-2-oxopentanoate + NADPH + H+ (R05068, EC 1.1.1.86). Catalysed by ketol-acid reductoisomerase: Mrub_1907.
Step 9: (R)-2,3-Dihydroxy-3-methylpentanoate <=> (S)-3-Methyl-2-oxopentanoic acid. (R)-2,3-Dihydroxy-3-methylpentanoate <=> (S)-3-Methyl-2-oxopentanoic acid + H2O (R05070, EC 4.2.1.9). Catalysed by dihydroxy-acid dehydratase: Mrub_1844.
Step 10: (S)-3-Methyl-2-oxopentanoic acid <=> L-Isoleucine. L-Isoleucine + 2-Oxoglutarate <=> (S)-3-Methyl-2-oxopentanoic acid + L-Glutamate (R02199, EC 2.6.1.42). Catalysed by branched-chain amino acid aminotransferase: Mrub_2994.

## Reaction sequence 4
Step 1: 5-Phospho-alpha-D-ribose 1-diphosphate + L-Glutamine <=> 5-Phosphoribosylamine. 5-Phosphoribosylamine + Diphosphate + L-Glutamate <=> L-Glutamine + 5-Phospho-alpha-D-ribose 1-diphosphate + H2O (R01072, EC 2.4.2.14). Catalysed by amidophosphoribosyltransferase: Mrub_2299.
Step 2: 5-Phosphoribosylamine <=> 5'-Phosphoribosylglycinamide. ATP + 5-Phosphoribosylamine + Glycine <=> ADP + Orthophosphate + 5'-Phosphoribosylglycinamide (R04144, EC 6.3.4.13). Catalysed by phosphoribosylamine---glycine ligase: Mrub_0127.
Step 3: 5'-Phosphoribosylglycinamide <=> 5'-Phosphoribosyl-N-formylglycinamide. 10-Formyltetrahydrofolate + 5'-Phosphoribosylglycinamide <=> Tetrahydrofolate + 5'-Phosphoribosyl-N-formylglycinamide (R04325, EC 2.1.2.2). Catalysed by phosphoribosylglycinamide formyltransferase 1: Mrub_0126.
Step 4: 5'-Phosphoribosyl-N-formylglycinamide <=> 2-(Formamido)-N1-(5'-phosphoribosyl)acetamidine. ATP + 5'-Phosphoribosyl-N-formylglycinamide + L-Glutamine + H2O <=> ADP + Orthophosphate + 2-(Formamido)-N1-(5'-phosphoribosyl)acetamidine + L-Glutamate (R04463, EC 6.3.5.3). Catalysed by phosphoribosylformylglycinamidine synthase subunit PurS: Mrub_2295; phosphoribosylformylglycinamidine synthase subunit PurQ / glutaminase: Mrub_2296; phosphoribosylformylglycinamidine synthase subunit PurL: Mrub_2298.
Step 5: 2-(Formamido)-N1-(5'-phosphoribosyl)acetamidine <=> Aminoimidazole ribotide. ATP + 2-(Formamido)-N1-(5'-phosphoribosyl)acetamidine <=> ADP + Orthophosphate + Aminoimidazole ribotide (R04208, EC 6.3.3.1). Catalysed by phosphoribosylformylglycinamidine cyclo-ligase: Mrub_0075.
Step 6: Aminoimidazole ribotide <=> 5-Carboxyamino-1-(5-phospho-D-ribosyl)imidazole. ATP + Aminoimidazole ribotide + HCO3- <=> ADP + Orthophosphate + 5-Carboxyamino-1-(5-phospho-D-ribosyl)imidazole (R07404, EC 6.3.4.18). Catalysed by 5-(carboxyamino)imidazole ribonucleotide synthase: Mrub_1137.
Step 7: 5-Carboxyamino-1-(5-phospho-D-ribosyl)imidazole <=> 1-(5-Phospho-D-ribosyl)-5-amino-4-imidazolecarboxylate (R07405, EC 5.4.99.18). Catalysed by 5-(carboxyamino)imidazole ribonucleotide mutase: Mrub_1135.
Step 8: 1-(5-Phospho-D-ribosyl)-5-amino-4-imidazolecarboxylate <=> 1-(5'-Phosphoribosyl)-5-amino-4-(N-succinocarboxamide)-imidazole. ATP + 1-(5-Phospho-D-ribosyl)-5-amino-4-imidazolecarboxylate + L-Aspartate <=> ADP + Orthophosphate + 1-(5'-Phosphoribosyl)-5-amino-4-(N-succinocarboxamide)-imidazole (R04591, EC 6.3.2.6). Catalysed by phosphoribosylaminoimidazole-succinocarboxamide synthase: Mrub_2294.
Step 9: 1-(5'-Phosphoribosyl)-5-amino-4-(N-succinocarboxamide)-imidazole <=> 1-(5'-Phosphoribosyl)-5-amino-4-imidazolecarboxamide. 1-(5'-Phosphoribosyl)-5-amino-4-(N-succinocarboxamide)-imidazole <=> Fumarate + 1-(5'-Phosphoribosyl)-5-amino-4-imidazolecarboxamide (R04559, EC 4.3.2.2). Catalysed by adenylosuccinate lyase: Mrub_2293.
Step 10: 1-(5'-Phosphoribosyl)-5-amino-4-imidazolecarboxamide <=> 1-(5'-Phosphoribosyl)-5-formamido-4-imidazolecarboxamide. 10-Formyltetrahydrofolate + 1-(5'-Phosphoribosyl)-5-amino-4-imidazolecarboxamide <=> Tetrahydrofolate + 1-(5'-Phosphoribosyl)-5-formamido-4-imidazolecarboxamide (R04560, EC 2.1.2.3). Catalysed by phosphoribosylaminoimidazolecarboxamide formyltransferase / IMP cyclohydrolase: Mrub_1942.
Step 11: 1-(5'-Phosphoribosyl)-5-formamido-4-imidazolecarboxamide <=> IMP. IMP + H2O <=> 1-(5'-Phosphoribosyl)-5-formamido-4-imidazolecarboxamide (R01127, EC 3.5.4.10). Catalysed by phosphoribosylaminoimidazolecarboxamide formyltransferase / IMP cyclohydrolase: Mrub_1942.

## Reaction sequence 5
Step 1: 5-Phospho-alpha-D-ribose 1-diphosphate <=> 1-(5-Phospho-D-ribosyl)-ATP. 1-(5-Phospho-D-ribosyl)-ATP + Diphosphate <=> ATP + 5-Phospho-alpha-D-ribose 1-diphosphate (R01071, EC 2.4.2.17). Catalysed by ATP phosphoribosyltransferase: Mrub_0194; ATP phosphoribosyltransferase regulatory subunit: Mrub_2834.
Step 2: 1-(5-Phospho-D-ribosyl)-ATP <=> Phosphoribosyl-AMP. 1-(5-Phospho-D-ribosyl)-ATP + H2O <=> Phosphoribosyl-AMP + Diphosphate (R04035, EC 3.6.1.31). Catalysed by phosphoribosyl-AMP cyclohydrolase / phosphoribosyl-ATP pyrophosphohydrolase: Mrub_1638.
Step 3: Phosphoribosyl-AMP <=> 5-(5-Phospho-D-ribosylaminoformimino)-1-(5-phosphoribosyl)-imidazole-4-carboxamide. Phosphoribosyl-AMP + H2O <=> 5-(5-Phospho-D-ribosylaminoformimino)-1-(5-phosphoribosyl)-imidazole-4-carboxamide (R04037, EC 3.5.4.19). Catalysed by phosphoribosyl-AMP cyclohydrolase / phosphoribosyl-ATP pyrophosphohydrolase: Mrub_1638.
Step 4: 5-(5-Phospho-D-ribosylaminoformimino)-1-(5-phosphoribosyl)-imidazole-4-carboxamide <=> N-(5'-Phospho-D-1'-ribulosylformimino)-5-amino-1-(5''-phospho-D-ribosyl)-4-imidazolecarboxamide (R04640, EC 5.3.1.16). Catalysed by phosphoribosylformimino-5-aminoimidazole carboxamide ribotide isomerase: Mrub_0851.
Step 5: N-(5'-Phospho-D-1'-ribulosylformimino)-5-amino-1-(5''-phospho-D-ribosyl)-4-imidazolecarboxamide <=> D-erythro-1-(Imidazol-4-yl)glycerol 3-phosphate. N-(5'-Phospho-D-1'-ribulosylformimino)-5-amino-1-(5''-phospho-D-ribosyl)-4-imidazolecarboxamide + L-Glutamine <=> D-erythro-1-(Imidazol-4-yl)glycerol 3-phosphate + 1-(5'-Phosphoribosyl)-5-amino-4-imidazolecarboxamide + L-Glutamate (R04558, EC 4.3.2.10). Catalysed by imidazole glycerol-phosphate synthase subunit HisF: Mrub_1637; imidazole glycerol-phosphate synthase subunit HisH: Mrub_1169.
Step 6: D-erythro-1-(Imidazol-4-yl)glycerol 3-phosphate <=> 3-(Imidazol-4-yl)-2-oxopropyl phosphate. D-erythro-1-(Imidazol-4-yl)glycerol 3-phosphate <=> 3-(Imidazol-4-yl)-2-oxopropyl phosphate + H2O (R03457, EC 4.2.1.19). Catalysed by imidazoleglycerol-phosphate dehydratase: Mrub_1168.
Step 7: 3-(Imidazol-4-yl)-2-oxopropyl phosphate <=> L-Histidinol phosphate. L-Histidinol phosphate + 2-Oxoglutarate <=> 3-(Imidazol-4-yl)-2-oxopropyl phosphate + L-Glutamate (R03243, EC 2.6.1.9). Catalysed by histidinol-phosphate aminotransferase: Mrub_1167.
Step 8: L-Histidinol phosphate <=> L-Histidinol. L-Histidinol phosphate + H2O <=> L-Histidinol + Orthophosphate (R03013, EC 3.1.3.15). Catalysed by histidinol-phosphatase (PHP family): Mrub_2340.
Step 9: L-Histidinol <=> L-Histidinal. L-Histidinol + NAD+ <=> L-Histidinal + NADH + H+ (R03012, EC 1.1.1.23). Catalysed by histidinol dehydrogenase: Mrub_0766.
Step 10: L-Histidinal <=> L-Histidine. L-Histidinal + H2O + NAD+ <=> L-Histidine + NADH + H+ (R01163, EC 1.1.1.23). Catalysed by histidinol dehydrogenase: Mrub_0766.

## Reaction sequence 6
Step 1: alpha-D-Glucose <=> alpha-D-Glucose 6-phosphate. ATP + alpha-D-Glucose <=> ADP + alpha-D-Glucose 6-phosphate (R01786, EC 2.7.1.2). Catalysed by glucokinase: Mrub_0493.
Step 2: alpha-D-Glucose 6-phosphate <=> D-Fructose 6-phosphate (R13199, EC 5.3.1.9). Catalysed by glucose-6-phosphate isomerase: Mrub_2801.
Step 3: D-Fructose 6-phosphate <=> D-Fructose 1,6-bisphosphate. ATP + D-Fructose 6-phosphate <=> ADP + D-Fructose 1,6-bisphosphate (R00756, EC 2.7.1.11). Catalysed by 6-phosphofructokinase 1: Mrub_0615, Mrub_1275.
Step 4: D-Fructose 1,6-bisphosphate <=> Glycerone phosphate + D-Glyceraldehyde 3-phosphate (R01068, EC 4.1.2.13). Catalysed by fructose-bisphosphate aldolase, class II: Mrub_1276, Mrub_2873; fructose-bisphosphate aldolase, class I: Mrub_1277.
Step 5: Glycerone phosphate <=> D-Glyceraldehyde 3-phosphate. D-Glyceraldehyde 3-phosphate <=> Glycerone phosphate (R01015, EC 5.3.1.1). Catalysed by triosephosphate isomerase (TIM): Mrub_1520.
Step 6: D-Glyceraldehyde 3-phosphate <=> 3-Phospho-D-glyceroyl phosphate. D-Glyceraldehyde 3-phosphate + Orthophosphate + NAD+ <=> 3-Phospho-D-glyceroyl phosphate + NADH + H+ (R01061, EC 1.2.1.12). Catalysed by glyceraldehyde 3-phosphate dehydrogenase (phosphorylating): Mrub_0945.
Step 7: 3-Phospho-D-glyceroyl phosphate <=> 3-Phospho-D-glycerate. ATP + 3-Phospho-D-glycerate <=> ADP + 3-Phospho-D-glyceroyl phosphate (R01512, EC 2.7.2.3). Catalysed by phosphoglycerate kinase: Mrub_0944.
Step 8: 3-Phospho-D-glycerate <=> 2-Phospho-D-glycerate. 2-Phospho-D-glycerate <=> 3-Phospho-D-glycerate (R01518, EC 5.4.2.11, 5.4.2.12). Catalysed by 2,3-bisphosphoglycerate-dependent phosphoglycerate mutase: Mrub_2906; 2,3-bisphosphoglycerate-independent phosphoglycerate mutase: Mrub_1107; 2,3-bisphosphoglycerate-independent phosphoglycerate mutase: Mrub_0466.
Step 9: 2-Phospho-D-glycerate <=> Phosphoenolpyruvate. 2-Phospho-D-glycerate <=> Phosphoenolpyruvate + H2O (R00658, EC 4.2.1.11). Catalysed by enolase 1/2/3: Mrub_0003.
Step 10: Phosphoenolpyruvate <=> Pyruvate. ATP + Pyruvate <=> ADP + Phosphoenolpyruvate (R00200, EC 2.7.1.40). Catalysed by pyruvate kinase: Mrub_0004.

## Reaction sequence 7 (genes listed for only part of it)
Step 1: L-Aspartate <=> 4-Phospho-L-aspartate. ATP + L-Aspartate <=> ADP + 4-Phospho-L-aspartate (R00480, EC 2.7.2.4). Catalysed by aspartate kinase: Mrub_0976.
Step 2: 4-Phospho-L-aspartate <=> L-Aspartate 4-semialdehyde. L-Aspartate 4-semialdehyde + Orthophosphate + NADP+ <=> 4-Phospho-L-aspartate + NADPH + H+ (R02291, EC 1.2.1.11). Catalysed by aspartate-semialdehyde dehydrogenase: Mrub_1641.
Step 3: L-Aspartate 4-semialdehyde <=> L-Homoserine. L-Homoserine + NAD+ <=> L-Aspartate 4-semialdehyde + NADH + H+ (R01773, EC 1.1.1.3). Catalysed by homoserine dehydrogenase: Mrub_2400. Alternatively: L-Homoserine + NADP+ <=> L-Aspartate 4-semialdehyde + NADPH + H+ (R01775, EC 1.1.1.3). Catalysed by homoserine dehydrogenase: Mrub_2400.
Step 4: L-Homoserine <=> O-Succinyl-L-homoserine. Succinyl-CoA + L-Homoserine <=> CoA + O-Succinyl-L-homoserine (R01777, EC 2.3.1.46). Catalysed by homoserine O-acetyltransferase/O-succinyltransferase: Mrub_1709.
Step 5: O-Succinyl-L-homoserine <=> L-Cystathionine. O-Succinyl-L-homoserine + L-Cysteine <=> L-Cystathionine + Succinate (R03260, EC 2.5.1.48). Catalysed by cystathionine gamma-synthase: Mrub_0072.
Step 6: From the product of step 3: L-Homoserine <=> O-Phospho-L-homoserine. ATP + L-Homoserine <=> ADP + O-Phospho-L-homoserine (R01771, EC 2.7.1.39). Catalysed by homoserine kinase: Mrub_2050.
Step 7: O-Phospho-L-homoserine <=> L-Cystathionine. Reaction R13363. No gene is listed for this step.
Step 8: L-Cystathionine <=> L-Homocysteine. L-Cystathionine + H2O <=> L-Homocysteine + Ammonia + Pyruvate (R01286, EC 4.4.1.13). Catalysed by cysteine-S-conjugate beta-lyase: Mrub_0412.
Step 9: L-Homocysteine <=> L-Methionine. 5-Methyltetrahydrofolate + L-Homocysteine <=> Tetrahydrofolate + L-Methionine (R00946, EC 2.1.1.13). Catalysed by 5-methyltetrahydrofolate--homocysteine methyltransferase: Mrub_1138. Alternatively: 5-Methyltetrahydropteroyltri-L-glutamate + L-Homocysteine <=> Tetrahydropteroyltri-L-glutamate + L-Methionine (R04405, EC 2.1.1.14). Catalysed by 5-methyltetrahydropteroyltriglutamate--homocysteine methyltransferase: Mrub_0967.

## Reaction sequence 8
Step 1: GTP <=> 2,5-Diamino-6-(5-phospho-D-ribosylamino)pyrimidin-4(3H)-one. GTP + 4 H2O <=> Formate + 2,5-Diamino-6-(5-phospho-D-ribosylamino)pyrimidin-4(3H)-one + 2 Orthophosphate (R00425, EC 3.5.4.25). Catalysed by 3,4-dihydroxy 2-butanone 4-phosphate synthase / GTP cyclohydrolase II: Mrub_1253.
Step 2: 2,5-Diamino-6-(5-phospho-D-ribosylamino)pyrimidin-4(3H)-one <=> 5-Amino-6-(5'-phosphoribosylamino)uracil. 2,5-Diamino-6-(5-phospho-D-ribosylamino)pyrimidin-4(3H)-one + H2O <=> 5-Amino-6-(5'-phosphoribosylamino)uracil + Ammonia (R03459, EC 3.5.4.26). Catalysed by diaminohydroxyphosphoribosylaminopyrimidine deaminase / 5-amino-6-(5-phosphoribosylamino)uracil reductase: Mrub_1255.
Step 3: 5-Amino-6-(5'-phosphoribosylamino)uracil <=> 5-Amino-6-(5'-phospho-D-ribitylamino)uracil. 5-Amino-6-(5'-phospho-D-ribitylamino)uracil + NADP+ <=> 5-Amino-6-(5'-phosphoribosylamino)uracil + NADPH + H+ (R03458, EC 1.1.1.193). Catalysed by diaminohydroxyphosphoribosylaminopyrimidine deaminase / 5-amino-6-(5-phosphoribosylamino)uracil reductase: Mrub_1255.
Step 4: 5-Amino-6-(5'-phospho-D-ribitylamino)uracil <=> 5-Amino-6-(1-D-ribitylamino)uracil. 5-Amino-6-(5'-phospho-D-ribitylamino)uracil + H2O <=> 5-Amino-6-(1-D-ribitylamino)uracil + Orthophosphate (R07280, EC 3.1.3.104). Catalysed by FMN hydrolase / 5-amino-6-(5-phospho-D-ribitylamino)uracil phosphatase: Mrub_2297, Mrub_2941.
Step 5: New starting compound: D-Ribulose 5-phosphate <=> L-3,4-Dihydroxybutan-2-one 4-phosphate. D-Ribulose 5-phosphate <=> L-3,4-Dihydroxybutan-2-one 4-phosphate + Formate (R07281, EC 4.1.99.12). Catalysed by 3,4-dihydroxy 2-butanone 4-phosphate synthase / GTP cyclohydrolase II: Mrub_1253.
Step 6: 5-Amino-6-(1-D-ribitylamino)uracil + L-3,4-Dihydroxybutan-2-one 4-phosphate <=> 6,7-Dimethyl-8-(D-ribityl)lumazine. 5-Amino-6-(1-D-ribitylamino)uracil + L-3,4-Dihydroxybutan-2-one 4-phosphate <=> 6,7-Dimethyl-8-(D-ribityl)lumazine + 2 H2O + Orthophosphate (R04457, EC 2.5.1.78). Catalysed by 6,7-dimethyl-8-ribityllumazine synthase: Mrub_1256.
Step 7: 6,7-Dimethyl-8-(D-ribityl)lumazine <=> Riboflavin. 2 6,7-Dimethyl-8-(D-ribityl)lumazine <=> Riboflavin + 5-Amino-6-(1-D-ribitylamino)uracil (R00066, EC 2.5.1.9). Catalysed by riboflavin synthase: Mrub_1254.
Step 8: Riboflavin <=> FMN. ATP + Riboflavin <=> ADP + FMN (R00549, EC 2.7.1.26). Catalysed by riboflavin kinase / FMN adenylyltransferase: Mrub_0996.
Step 9: FMN <=> FAD. ATP + FMN <=> Diphosphate + FAD (R00161, EC 2.7.7.2). Catalysed by riboflavin kinase / FMN adenylyltransferase: Mrub_0996.

## Reaction sequence 9
Step 1: Oxaloacetate <=> Phosphoenolpyruvate. GTP + Oxaloacetate <=> GDP + Phosphoenolpyruvate + CO2 (R00431, EC 4.1.1.32). Catalysed by phosphoenolpyruvate carboxykinase (GTP): Mrub_2799. Alternatively: ITP + Oxaloacetate <=> IDP + Phosphoenolpyruvate + CO2 (R00726, EC 4.1.1.32). Catalysed by phosphoenolpyruvate carboxykinase (GTP): Mrub_2799.
Step 2: Phosphoenolpyruvate <=> 2-Phospho-D-glycerate. Reaction R00658 (Mrub_0003), as in step 9 of reaction sequence 6.
Step 3: 2-Phospho-D-glycerate <=> 3-Phospho-D-glycerate. Reaction R01518 (Mrub_2906, Mrub_1107, Mrub_0466), as in step 8 of reaction sequence 6.
Step 4: 3-Phospho-D-glycerate <=> 3-Phospho-D-glyceroyl phosphate. Reaction R01512 (Mrub_0944), as in step 7 of reaction sequence 6.

The pathway described above: Metabolic pathways - Meiothermus ruber DSM 1279
KEGG pathway mrb01100
Class: Pathway map
